AGORA2 Brachyspira pilosicoli B2904: Pyruvate metabolism
Organism: Brachyspira pilosicoli B2904
16 reactions and 21 genes.

reaction | equation | compartment | EC | gene rule | PMID
aldehyde dehydrogenase (aminoacetaldehyde, nad[c]) | Aminoacetaldehyde + H2O + NAD+ <-> Glycine + 2 H+ + NADH | cytosol | 1.2.1.3 | g.24488.CDS.1643 | -
acetate kinase | Acetate + ATP <-> Acetyl phosphate + ADP | cytosol | 2.7.2.1 | g.24488.CDS.1216 | -
phosphotransacetylase | Acetyl-CoA + phosphate <-> Acetyl phosphate + CoA | cytosol | 2.3.1.8 | g.24488.CDS.1433 | -
alcohol dehydrogenase (glycerol) | D-Glyceraldehyde + H+ + NADH <-> Glycerol + NAD+ | cytosol | 1.1.1.1 | g.24488.CDS.2268 or g.24488.CDS.2090 or g.24488.CDS.2376 or g.24488.CDS.588 or g.24488.CDS.136 or g.24488.CDS.506 | -
alcohol dehydrogenase (butanol) | butanol + NAD+ <-> Butanal + H+ + NADH | cytosol | 1.1.1.- | unknown gene and g.24488.CDS.43 | -
Hydroxyacylglutathione Hydrolase | H2O + (R)-S-lactoylglutathionate(1-) -> Reduced glutathione + H+ + D-lactate | cytosol | 3.1.2.6 | g.24488.CDS.2196 | -
S lactate acetaldehyde lyase formate forming | L-lactate -> Acetaldehyde + Formate | cytosol | - | g.24488.CDS.634 | -
acetaldehyde dehydrogenase (acetylating) | Acetaldehyde + CoA + NAD+ <-> Acetyl-CoA + H+ + NADH | cytosol | 1.2.1.10 | g.24488.CDS.506 or g.24488.CDS.2090 | -
Acetyl-CoA:carbon-dioxide ligase (ADP-forming) | Acetyl-CoA + Carboxybiotin-carboxyl-carrier protein -> Holocarboxylase (biotin covalent bound to Lys residue of apoC) + Malonyl-CoA | cytosol | 6.4.1.2 | g.24488.CDS.365 and g.24488.CDS.365 | -
Pyruvate-flavodoxin oxidoreductase (EC 1.2.7.-) | Acetyl-CoA + CO2 + Reduced ferredoxin <-> CoA + Oxidized ferredoxin + H+ + Pyruvate | cytosol | 1.2.7.1 | g.24488.CDS.204 or g.24488.CDS.384 or g.24488.CDS.384 or g.24488.CDS.204 | -
Lactaldehyde reductase (glycolaldehyde) | glycolaldehyde + H+ + NADH <-> 1,2-Ethanediol + NAD+ | cytosol | - | g.24488.CDS.1625 | -
L-Lactate dehydrogenase, irreversible | 2 Ferricytochrome c + L-lactate -> 2 Ferrocytochrome C + 2 H+ + Pyruvate | cytosol | - | g.24488.CDS.2033 or g.24488.CDS.1462 or g.24488.CDS.312 | -
L-Lactate dehydrogenase (ubiquinone) | L-lactate + Ubiquinone-8 -> Pyruvate + Ubiquinol-8 | cytosol | 1.1.2.3 | g.24488.CDS.2033 or g.24488.CDS.1462 or g.24488.CDS.312 | -
L-Lactate dehydrogenase (menaquinone) | L-lactate + Menaquinone 8 -> Menaquinol 8 + Pyruvate | cytosol | 1.1.2.3 | g.24488.CDS.312 or g.24488.CDS.1462 or g.24488.CDS.2033 | -
Malic Enzyme (NADP) | L-malate + NADP+ -> CO2 + NADPH + Pyruvate | cytosol | 1.1.1.40 | g.24488.CDS.2230 | -
Pyrophosphate:acetate phosphotransferase | Acetate + Diphosphate -> Acetyl phosphate + phosphate | cytosol | - | g.24488.CDS.2671 | -